Microcystis_aeruginosa_NIES-843_net_KBase_model (jackmeersman/ComputationalBiologyResearch): Exchange and demand reactions
Organism: Microcystis aeruginosa
73 reactions.

Boundary reactions, extracellular_0, both ways: Pb; L-alanylglycine; ala-L-Thr-L; ala-L-glu-L; Cd2+; H2O; L-Glutamate; Na+; Cu2+; H+; L-Leucine; Cys-Gly; NH3; hexanesulfonate; Fe2+; Gly-Met; Phosphate; Zn2+; ala-L-asp-L; ethanesulfonate; Taurine; Gly-Phe; Spermidine; Gly-Cys; Putrescine; Gly-Gln; L-Aspartate; Mg; K+; L-Lactate; Arsenate; Isethionate; butanesulfonate; BET; Gly-Tyr; Sulfate; fe3; L-Proline; Co2+; Cl-; Hg2+; Ala-Leu; L-Cysteate; gly-asp-L; MOPS; Sulfoacetate; gly-pro-L; H2S2O3; Gly-Leu; L-Isoleucine; BIOT; Mn2+; O2; gly-glu-L; methanesulfonate; Ala-Gln; Arsenite; L-Glutamine; met-L-ala-L; L-Valine; gly-asn-L; Ala-His; CO2; Riboflavin; meso-2,6-Diaminopimelate; ocdca; Thiamine phosphate; Ca2+; Folate; 4-Hydroxybenzoate; Myristic acid.
Boundary reactions, cytosol_0, both ways: glycogen(n-1); Biomass.